Pathway: Biosynthesis of nucleotide sugars - Bacteriovorax sp. As-1
KEGG pathway bavx01250
Organism: Bacteriovorax sp. As-1
Derived from the reference map by orthology, which does not show that the pathway is active here.
Only part of this genome's gene assignments is listed here.
Class: Pathway map

UDP-GlcNAc biosynthesis, prokaryotes, Fru-6P => UDP-GlcNAc (module M00909, complete in this genome):
1) D-Fructose 6-phosphate => D-Glucosamine 6-phosphate. Reaction R00768.
2) D-Glucosamine 6-phosphate => alpha-D-Glucosamine 1-phosphate. Reaction R02060.
3) alpha-D-Glucosamine 1-phosphate => N-Acetyl-alpha-D-glucosamine 1-phosphate. Acetyl-CoA + alpha-D-Glucosamine 1-phosphate <=> CoA + N-Acetyl-alpha-D-glucosamine 1-phosphate (R05332, EC 2.3.1.157). Catalysed by bifunctional UDP-N-acetylglucosamine pyrophosphorylase / glucosamine-1-phosphate N-acetyltransferase: glmU (ACN20O_09115).
4) N-Acetyl-alpha-D-glucosamine 1-phosphate => UDP-N-acetyl-alpha-D-glucosamine. UTP + N-Acetyl-alpha-D-glucosamine 1-phosphate <=> Diphosphate + UDP-N-acetyl-alpha-D-glucosamine (R00416, EC 2.7.7.23). Catalysed by bifunctional UDP-N-acetylglucosamine pyrophosphorylase / glucosamine-1-phosphate N-acetyltransferase: glmU.

Further reactions:
* Sedoheptulose 7-phosphate <=> D-glycero-beta-D-manno-Heptose 7-phosphate (R05645, EC 5.3.1.28). Catalysed by D-sedoheptulose 7-phosphate isomerase: gmhA (ACN20O_09490).
* Sedoheptulose 7-phosphate <=> D-glycero-alpha-D-manno-Heptose 7-phosphate (R09769, EC 5.3.1.28). Catalysed by D-sedoheptulose 7-phosphate isomerase: gmhA.
* UDP-glucose <=> UDP-alpha-D-galactose (R00291, EC 5.1.3.2). Catalysed by UDP-glucose 4-epimerase: galE (ACN20O_03370).

Modules complete in this genome:
* UDP-GlcNAc biosynthesis, prokaryotes, Fru-6P => UDP-GlcNAc (M00909)
* UDP-MurNAc biosynthesis, Fru-6P => UDP-MurNAc (M00995)
